One subsystem of 1694.0 (lanl/friendlyNets), a genome-scale metabolic model of Bifidobacterium pseudolongum: 12 reactions and 9 genes.
The model file names no subsystems; reactions are grouped by the subsystem or pathway that their identifiers have in BiGG, VMH, KEGG or MetaCyc, so a group may be only a fragment of its pathway.

1. N-Succinyl-L-2,6-diaminoheptanedioate:2-oxoglutarate amino-transferase, EC 2.6.1.17
   N-Succinyl-L-2,6-diaminopimelate + 2-Oxoglutarate ⇌ N-Succinyl-L-2-amino-6-oxopimelate + L-Glutamate  (cytosol)
   Genes: WP_253611180.1

2. N-Succinyl-LL-2,6-diaminoheptanedioate amidohydrolase, EC 3.5.1.18
   H2O + N-Succinyl-L-2,6-diaminopimelate ⇌ Succinate + LL-2,6-Diaminopimelate  (cytosol)
   Genes: WP_129853541.1 or WP_253611557.1

3. LL-2,6-Diaminoheptanedioate 2-epimerase, EC 5.1.1.7
   LL-2,6-Diaminopimelate ⇌ meso-2,6-Diaminopimelate  (cytosol)
   Genes: WP_026647918.1

4. meso-2,6-diaminoheptanedioate carboxy-lyase (L-lysine-forming), EC 4.1.1.20
   H+ + meso-2,6-Diaminopimelate → CO2 + L-Lysine  (cytosol)
   Genes: WP_253611470.1

5. UDP-N-acetylmuramoyl-L-alanyl-D-glutamate:(L)-meso-2,6-diaminoheptanedioate gamma-ligase (ADP-forming), EC 6.3.2.13
   ATP + meso-2,6-Diaminopimelate + UDP-N-acetylmuramoyl-L-alanyl-D-glutamate → ADP + Phosphate + H+ + UDP-N-acetylmuramoyl-L-alanyl-D-gamma-glutamyl-meso-2-6-diaminopimelate  (cytosol)

6. UDP-N-acetylmuramoyl-L-alanyl-D-glutamyl-meso-2,6-diaminoheptanedioate:D-alanyl-D-alanine ligase(ADP-forming), EC 6.3.2.10, 6.3.2.15
   UDP-N-acetylmuramoyl-L-alanyl-D-gamma-glutamyl-meso-2-6-diaminopimelate + ATP + Ala-Ala → ADP + Phosphate + H+ + UDP-N-acetylmuramoyl-L-alanyl-D-glutamyl-6-carboxy-L-lysyl-D-alanyl- D-alanine  (cytosol)
   Genes: WP_253610696.1

7. L-aspartate-4-semialdehyde hydro-lyase [adding pyruvate and cyclizing; (2S,4S)-4-hydroxy-2,3,4,5-tetrahydrodipicolinate-forming], EC 4.3.3.7
   Pyruvate + L-Aspartate4-semialdehyde ⇌ (2S,4S)-4-Hydroxy-2,3,4,5-tetrahydrodipicolinate + H2O + H+  (cytosol)
   Genes: WP_101397826.1

8. 2,3,4,5-tetrahydrodipicolinate:NADP+ 4-oxidoreductase
   H2O + NADP + tetrahydrodipicolinate ⇌ NADPH + H+ + (2S,4S)-4-Hydroxy-2,3,4,5-tetrahydrodipicolinate  (cytosol)
   Genes: WP_253611527.1

9. 2,3,4,5-tetrahydrodipicolinate:NAD+ 4-oxidoreductase, EC 1.17.1.8
   H2O + NAD + tetrahydrodipicolinate ⇌ NADH + H+ + (2S,4S)-4-Hydroxy-2,3,4,5-tetrahydrodipicolinate  (cytosol)
   Genes: WP_253611527.1

10. rxn03012, EC 3.5.99.-
   L-2-Amino-6-oxopimelate → H2O + H+ + tetrahydrodipicolinate  (cytosol)

11. Succinyl-CoA:2,3,4,5-tetrahydropyridine-2,6-dicarboxylate N-succinyltransferase, EC 2.3.1.117
   tetrahydrodipicolinate + H2O + Succinyl-CoA → CoA + N-Succinyl-L-2-amino-6-oxopimelate  (cytosol)
   Genes: WP_253611108.1

12. 2,3,4,5-Tetrahydrodipicolinate:NADP+ oxidoreductase, EC 1.3.1.26
   NADP + tetrahydrodipicolinate ⇌ NADPH + H+ + Dihydrodipicolinate  (cytosol)
   Genes: WP_253611527.1

Subsystem: Lysine biosynthesis